Cardiolipin Biosynthesis CL(i-12:0/i-12:0/i-19:0/i-16:0) (SMP0051306, PW052214)

Organism: Homo sapiens
Category: Disease

Description:
Cardiolipin (CL) is an important component of the inner mitochondrial membrane where it constitutes about 20% of the total lipid composition. It is essential for the optimal function of numerous enzymes that are involved in mitochondrial energy metabolism. (Wikipedia) Cardiolipin biosynthesis occurs mainly in the mitochondria, but there also exists an alternative synthesis route for CDP-diacylglycerol that takes place in the endoplasmic reticulum. This second route may supplement this pathway. All membrane-localized enzymes are coloured dark green in the image. First, dihydroxyacetone phosphate (or glycerone phosphate) from glycolysis is used by the cytosolic enzyme glycerol-3-phosphate dehydrogenase [NAD(+)] to synthesize sn-glycerol 3-phosphate. Second, the mitochondrial outer membrane enzyme glycerol-3-phosphate acyltransferase esterifies an acyl-group to the sn-1 position of sn-glycerol 3-phosphate to form 1-acyl-sn-glycerol 3-phosphate (lysophosphatidic acid or LPA). Third, the enzyme 1-acyl-sn-glycerol-3-phosphate acyltransferase converts LPA into phosphatidic acid (PA or 1,2-diacyl-sn-glycerol 3-phosphate) by esterifying an acyl-group to the sn-2 position of the glycerol backbone. PA is then transferred to the inner mitochondrial membrane to continue cardiolipin synthesis. Fourth, magnesium-dependent phosphatidate cytidylyltransferase catalyzes the conversion of PA into CDP-diacylglycerol. Fifth, CDP-diacylglycerol--glycerol-3-phosphate 3-phosphatidyltransferase synthesizes phosphatidylglycerophosphate (PGP). Sixth, phosphatidylglycerophosphatase and protein-tyrosine phosphatase dephosphorylates PGP to form phosphatidylglycerol (PG). Last, cardiolipin synthase catalyzes the synthesis of cardiolipin by transferring a phosphatidyl group from a second CDP-diacylglycerol to PG. It requires a divalent metal cation cofactor. Newly synthesized cardiolipins undergo remodeling, a process carried out by the enzyme tafazzin. A mutated tafazzin gene disrupts this post-synthetic remodeling and causes Barth syndrome (BTHS), an X-linked human disease (PMID: 16973164). BTHS patients seem to lack acyl specificity and consequently, many potential cardiolipin species can exist (PMID: 16226238).

Proteins:
Phosphatidate cytidylyltransferase 2 (CDS2, O95674); Cardiolipin synthase (CRLS1, Q9UJA2); CDP-diacylglycerol--glycerol-3-phosphate 3-phosphatidyltransferase, mitochondrial (PGS1, Q32NB8); Glycerol-3-phosphate acyltransferase 1, mitochondrial (GPAM, Q9HCL2); Glycerol-3-phosphate dehydrogenase [NAD(+)], cytoplasmic (GPD1, P21695); Phosphatidylglycerophosphatase and protein-tyrosine phosphatase 1 (PTPMT1, Q8WUK0); 1-acyl-sn-glycerol-3-phosphate acyltransferase epsilon (AGPAT5, Q9NUQ2)

Metabolites:
CDP-DG(i-12:0/i-12:0); CDP-DG(i-19:0/i-16:0); CL(i-12:0/i-12:0/i-19:0/i-16:0); Coenzyme A; Cytidine monophosphate; Cytidine triphosphate; Dihydroxyacetone phosphate; Glycerol 3-phosphate; Hydrogen Ion; Isododecanoyl-CoA; LPA(i-12:0/0:0); NAD; NADH; PA(i-12:0/i-12:0); PG(i-12:0/i-12:0); PGP(i-12:0/i-12:0); Phosphate; Pyrophosphate; Water

Reactions:
1. NADH + Dihydroxyacetone phosphate + Hydrogen Ion => NAD + Glycerol 3-phosphate; enzyme: Glycerol-3-phosphate dehydrogenase [NAD(+)], cytoplasmic (GPD1)
2. Isododecanoyl-CoA + Glycerol 3-phosphate => Coenzyme A + LPA(i-12:0/0:0); enzyme: Glycerol-3-phosphate acyltransferase 1, mitochondrial (GPAM)
3. LPA(i-12:0/0:0) + Isododecanoyl-CoA => Coenzyme A + PA(i-12:0/i-12:0); enzyme: 1-acyl-sn-glycerol-3-phosphate acyltransferase epsilon (AGPAT5)
4. PA(i-12:0/i-12:0) + Cytidine triphosphate => Pyrophosphate + CDP-DG(i-12:0/i-12:0); enzyme: Phosphatidate cytidylyltransferase 2 (CDS2); EC 2.7.7.41
5. CDP-DG(i-12:0/i-12:0) + Glycerol 3-phosphate => Cytidine monophosphate + PGP(i-12:0/i-12:0); enzyme: CDP-diacylglycerol--glycerol-3-phosphate 3-phosphatidyltransferase, mitochondrial (PGS1); EC 2.7.8.5
6. Water + PGP(i-12:0/i-12:0) => PG(i-12:0/i-12:0) + Phosphate; enzyme: Phosphatidylglycerophosphatase and protein-tyrosine phosphatase 1 (PTPMT1)
7. PG(i-12:0/i-12:0) + CDP-DG(i-19:0/i-16:0) => Cytidine monophosphate + CL(i-12:0/i-12:0/i-19:0/i-16:0); enzyme: Cardiolipin synthase (CRLS1)

Linked pathways:
Glycolysis via Dihydroxyacetone phosphate

References:
PMID 16678169, PMID 21173190, PMID 22409430, PMID 18238778, PMID 16460752, PMID 24549054, PMID 7772607, PMID 14702039, PMID 17974005